# 1-Acyl-sn-glycero-3-phosphoglycerol (N-C18:1) metabolism (SMP0695079)

Organism: Burkholderia cepacia GG4
Category: Metabolite Pathway / Metabolic
Propagated by homology from SMP0653510

## Description
The metabolism of 1-Acyl-sn-glycero-3-phosphoethanolamine compounds represents a tightly coordinated sequence of biosynthetic and degradative processes that connect lipid metabolism with central carbon pathways such as glycolysis. The pathway typically begins with the formation of glycerol 3-phosphate, generated through the NADPH-dependent reduction of dihydroxyacetone phosphate (DHAP) by glycerol-3-phosphate dehydrogenase, linking the lipid pathway to glycolytic intermediates. This glycerol 3-phosphate then serves as a foundational scaffold for phospholipid biosynthesis. In the first acylation step, glycerol-3-phosphate acyltransferase transfers an acyl group from a corresponding acyl-CoA (such as lauroyl-, myristoyl-, or palmitoyl-CoA) to the sn-1 position, producing a lysophosphatidic acid (LysoPA) species. A second acyl chain, typically unsaturated, is added at the sn-2 position by 1-acylglycerol-3-phosphate O-acyltransferase, forming a fully acylated phosphatidic acid (PA). This PA is then activated by CDP-diglyceride synthetase using cytidine triphosphate (CTP) to yield CDP-diacylglycerol (CDP-DG), a key intermediate in the biosynthesis of phospholipids. Through the action of phosphatidylserine synthase, L-serine is incorporated to form phosphatidylserine (PS), which is subsequently decarboxylated by phosphatidylserine decarboxylase to produce phosphatidylethanolamine (PE). This PE can then undergo N-acylation of its ethanolamine headgroup, catalyzed by phospholipase A1, which transfers an additional acyl group (often saturated) from an acyl-CoA to form 1-Acyl-sn-glycero-3-phosphoethanolamine (N-acyl-PE). At this point, the N-acyl-PE molecule may function as a membrane-associated signaling or structural lipid. However, it can also be routed back into central metabolism. Glycerophosphoryl diester phosphodiesterase hydrolyzes the compound to yield 1-acyl-sn-glycerol 3-phosphate, ethanolamine, and a proton. The liberated ethanolamine is further catabolized by ethanolamine ammonia-lyase, which converts it into acetaldehyde and ammonia. Acetaldehyde is then oxidized by acetaldehyde dehydrogenase in the presence of NAD⁺ and Coenzyme A to form acetyl-CoA, a core metabolic intermediate that feeds directly into the TCA cycle or glycolysis via the acetyl-CoA.